One subsystem of Genome-scale model of Yarrowia lipolytica W29 (yhong075-sketch/iyali26_gem), a genome-scale metabolic model of Yarrowia lipolytica: 14 reactions and 17 genes.

reaction | equation | compartment | EC | gene rule | PMID
catalase | 2 hydrogen peroxide → 2 H2O + oxygen | cytoplasm | 1.11.1.6 | COBRAProtein227 or YALI1_E41251g or YALI1_F38629g | -
catalase | 2 hydrogen peroxide → oxygen + 2 H2O | peroxisome | 1.11.1.6 | COBRAProtein227 or YALI1_E41251g or YALI1_F38629g | -
cis-aconitate(3-) to isocitrate | H2O + cis-aconitate ⇌ isocitrate | mitochondria | 4.2.1.3, 4.2.1.- | YALI1_D11984g | -
glycine cleavage system | NAD + THF + L-glycine → NADH + carbon dioxide + 5,10-methylenetetrahydrofolate + ammonium | mitochondria | 1.8.1.4, 2.1.2.10 | COBRAProtein387 and YALI1_F04082g and YALI1_D26360g and COBRAProtein385 | -
isocitrate lyase | isocitrate → glyoxylate + succinate | cytoplasm | 4.1.3.1, 4.1.3.30 | COBRAProtein452 or COBRAProtein453 | -
malate synthase | H2O + acetyl-CoA + glyoxylate → coenzyme A + (S)-malate | cytoplasm | 2.3.3.9 | YALI1_D24249g or YALI1_E18927g | -
malate dehydrogenase, cytoplasmic | NAD + (S)-malate ⇌ NADH + oxaloacetate | cytoplasm | 1.1.1.37 | COBRAProtein481 | -
malate dehydrogenase | NAD + (S)-malate ⇌ NADH + oxaloacetate | mitochondria | 1.1.1.37 | YALI1_D20676g or COBRAProtein481 | -
citrate synthase | H2O + acetyl-CoA + oxaloacetate → coenzyme A + citrate | mitochondria | 2.3.3.1, 2.3.3.16, 2.3.3.5 | COBRAProtein34 or COBRAProtein35 | -
Glycolate:oxygen 2-oxidoreductase | oxygen + Glycolate + H+_p+1 → glyoxylate + hydrogen peroxide | cytoplasm | 1.1.3.15 | COBRAProtein1028 | -
Glycolate:oxygen 2-oxidoreductase | oxygen + Glycolate → glyoxylate + Hydrogen peroxide | peroxisome | 1.1.3.15 | COBRAProtein1028 | -
malate synthase | acetyl-CoA + H2O + glyoxylate → coenzyme A + (S)-malate | peroxisome | 2.3.3.9 | YALI1_D24249g or YALI1_E18927g | -
malate dehydrogenase, peroxisomal | NAD + (S)-malate ⇌ NADH + oxaloacetate | peroxisome | 1.1.1.37 | YALI1_D20676g or COBRAProtein481 | -
citrate synthase, peroxisomal | acetyl-CoA + oxaloacetate + H2O → coenzyme A + citrate | peroxisome | 2.3.3.1, 2.3.3.16, 2.3.3.5 | COBRAProtein34 or COBRAProtein35 | -

Subsystem: Glyoxylate and dicarboxylate metabolism